Cardiolipin Biosynthesis CL(8:0/11:0/a-13:0/i-19:0) (SMP0669096)

Organism: Rattus norvegicus
Category: Metabolite Pathway / Metabolic
Propagated by homology from SMP0227741

Summary
Cardiolipin (CL) is an important component of the inner mitochondrial membrane where it constitutes about 20% of the total lipid composition. It is essential for the optimal function of numerous enzymes that are involved in mitochondrial energy metabolism (Wikipedia). Cardiolipin biosynthesis occurs mainly in the mitochondria, but there also exists an alternative synthesis route for CDP-diacylglycerol that takes place in the endoplasmic reticulum. This second route may supplement this pathway. All membrane-localized enzymes are coloured dark green in the image. First, dihydroxyacetone phosphate (or glycerone phosphate) from glycolysis is used by the cytosolic enzyme glycerol-3-phosphate dehydrogenase [NAD(+)] to synthesize sn-glycerol 3-phosphate. Second, the mitochondrial outer membrane enzyme glycerol-3-phosphate acyltransferase esterifies an acyl-group to the sn-1 position of sn-glycerol 3-phosphate to form 1-acyl-sn-glycerol 3-phosphate (lysophosphatidic acid or LPA). Third, the enzyme 1-acyl-sn-glycerol-3-phosphate acyltransferase converts LPA into phosphatidic acid (PA or 1,2-diacyl-sn-glycerol 3-phosphate) by esterifying an acyl-group to the sn-2 position of the glycerol backbone. PA is then transferred to the inner mitochondrial membrane to continue cardiolipin synthesis. Fourth, magnesium-dependent phosphatidate cytidylyltransferase catalyzes the conversion of PA into CDP-diacylglycerol. Fifth, CDP-diacylglycerol--glycerol-3-phosphate 3-phosphatidyltransferase synthesizes phosphatidylglycerophosphate (PGP). Sixth, phosphatidylglycerophosphatase and protein-tyrosine phosphatase dephosphorylates PGP to form phosphatidylglycerol (PG). Last, cardiolipin synthase catalyzes the synthesis of cardiolipin by transferring a phosphatidyl group from a second CDP-diacylglycerol to PG. It requires a divalent metal cation cofactor.

References
PMID 15057822, PMID 22673903, PMID 15489334, PMID 15632090